Organism: Homo sapiens
Category: Metabolic

## Reactions
1. NADH + Dihydroxyacetone phosphate + Hydrogen Ion => NAD + Glycerol 3-phosphate; catalyst: Glycerol-3-phosphate dehydrogenase [NAD(+)], cytoplasmic (GPD1)
2. Pentadecanoyl-CoA + Glycerol 3-phosphate => Coenzyme A + LPA(15:0/0:0); catalyst: Glycerol-3-phosphate acyltransferase 1, mitochondrial (GPAM)
3. Dihomo-gamma-Linolenoyl-CoA + LPA(15:0/0:0) => Coenzyme A + PA(15:0/20:3(8Z,11Z,14Z)); catalyst: 1-acyl-sn-glycerol-3-phosphate acyltransferase alpha (AGPAT1)
4. PA(15:0/20:3(8Z,11Z,14Z)) + Water => DG(15:0/20:3(8Z,11Z,14Z)/0:0) + Phosphate; catalyst: Phosphatidate phosphatase LPIN1 (LPIN1)
5. DG(15:0/20:3(8Z,11Z,14Z)/0:0) + gamma-Linolenoyl-CoA => Coenzyme A + TG(15:0/20:3(8Z,11Z,14Z)/18:3(6Z,9Z,12Z)); catalyst: Diacylglycerol O-acyltransferase 1 (DGAT1)

## Linked pathways
Glycolysis via Dihydroxyacetone phosphate

## Proteins
Glycerol-3-phosphate acyltransferase 1, mitochondrial (GPAM, Q9HCL2); Glycerol-3-phosphate dehydrogenase [NAD(+)], cytoplasmic (GPD1, P21695); 1-acyl-sn-glycerol-3-phosphate acyltransferase alpha (AGPAT1, Q99943); Diacylglycerol O-acyltransferase 1 (DGAT1, O75907); Phosphatidate phosphatase LPIN1 (LPIN1, Q14693)

## Metabolites
Coenzyme A; DG(15:0/20:3(8Z,11Z,14Z)/0:0); Dihomo-gamma-Linolenoyl-CoA; Dihydroxyacetone phosphate; Glycerol 3-phosphate; Hydrogen Ion; LPA(15:0/0:0); NAD; NADH; PA(15:0/20:3(8Z,11Z,14Z)); Pentadecanoyl-CoA; Phosphate; TG(15:0/20:3(8Z,11Z,14Z)/18:3(6Z,9Z,12Z)); Water; gamma-Linolenoyl-CoA

## Summary
A triglyceride (TG, triacylglycerol, TAG, or triacylglyceride) is an ester derived from glycerol and three fatty acids. Triglycerides are the main constituents of body fat in humans and other animals, as well as vegetable fat. They are also present in the blood to enable the bidirectional transference of adipose fat and blood glucose from the liver, and are a major component of human skin oils. (Wikipedia) De novo biosynthesis of triglycerides is also known as the phosphatidic acid pathway, and it is mainly associated with the liver and adipose tissue. All membrane-localized enzymes are coloured dark green in the image. First, dihydroxyacetone phosphate (or glycerone phosphate) from glycolysis is used by the cytosolic enzyme glycerol-3-phosphate dehydrogenase [NAD(+)] to synthesize sn-glycerol 3-phosphate. Second, the mitochondrial outer membrane enzyme glycerol-3-phosphate acyltransferase esterifies an acyl-group to the sn-1 position of sn-glycerol 3-phosphate to form 1-acyl-sn-glycerol 3-phosphate (lysophosphatidic acid or LPA). The next three steps are localized to the endoplasmic reticulum membrane. The enzyme 1-acyl-sn-glycerol-3-phosphate acyltransferase converts LPA into phosphatidic acid (1,2-diacyl-sn-glycerol 3-phosphate) by esterifying an acyl-group to the sn-2 position of the glycerol backbone. Next, magnesium-dependent phosphatidate phosphatase catalyzes the conversion of phosphatidic acid into diacylglycerol. Last, the enzyme diacylglycerol O-acyltransferase synthesizes triacylglycerol from diacylglycerol and a fatty acyl-CoA.

## References
PMID 18238778, PMID 21873652, PMID 16214399, PMID 8944226, PMID 24549054, PMID 7772607, PMID 14702039, PMID 17974005

Pathway: De Novo Triacylglycerol Biosynthesis TG(15:0/20:3(8Z,11Z,14Z)/18:3(6Z,9Z,12Z)) (SMP0032685, PW033585)